Organism: Bos taurus
Category: Metabolic
Propagated by homology from PW034818

Description:
A triglyceride (TG, triacylglycerol, TAG, or triacylglyceride) is an ester derived from glycerol and three fatty acids. Triglycerides are the main constituents of body fat in humans and other animals, as well as vegetable fat. They are also present in the blood to enable the bidirectional transference of adipose fat and blood glucose from the liver, and are a major component of human skin oils (Wikipedia). De novo biosynthesis of triglycerides is also known as the phosphatidic acid pathway, and it is mainly associated with the liver and adipose tissue. All membrane-localized enzymes are coloured dark green in the image. First, dihydroxyacetone phosphate (or glycerone phosphate) from glycolysis is used by the cytosolic enzyme glycerol-3-phosphate dehydrogenase [NAD(+)] to synthesize sn-glycerol 3-phosphate. Second, the mitochondrial outer membrane enzyme glycerol-3-phosphate acyltransferase esterifies an acyl-group to the sn-1 position of sn-glycerol 3-phosphate to form 1-acyl-sn-glycerol 3-phosphate (lysophosphatidic acid or LPA). The next three steps are localized to the endoplasmic reticulum membrane. The enzyme 1-acyl-sn-glycerol-3-phosphate acyltransferase converts LPA into phosphatidic acid (1,2-diacyl-sn-glycerol 3-phosphate) by esterifying an acyl-group to the sn-2 position of the glycerol backbone. Next, magnesium-dependent phosphatidate phosphatase catalyzes the conversion of phosphatidic acid into diacylglycerol. Last, the enzyme diacylglycerol O-acyltransferase synthesizes triacylglycerol from diacylglycerol and a fatty acyl-CoA.

Reactions and transport:
1. NADH + Dihydroxyacetone phosphate + Hydrogen Ion => NAD + Glycerol 3-phosphate; catalysed by Glycerol-3-phosphate dehydrogenase [NAD(+)], cytoplasmic (GPD1)
2. Eicosanoyl-CoA + Glycerol 3-phosphate => Coenzyme A + LPA(20:0/0:0); catalysed by Dihydroxyacetone phosphate acyltransferase (GNPAT)
3. Transport: LPA(20:0/0:0) [Mitochondrial Outer Membrane] => LPA(20:0/0:0) [Endoplasmic Reticulum Membrane]
4. LPA(20:0/0:0) + Octanoyl-CoA => Coenzyme A + PA(20:0/8:0); catalysed by 1-acyl-sn-glycerol-3-phosphate acyltransferase alpha (AGPAT1)
5. Water + PA(20:0/8:0) => DG(20:0/8:0/0:0) + Phosphate; catalysed by Lipin 1 (LPIN1)
6. Isopentadecanoyl-CoA + DG(20:0/8:0/0:0) => Coenzyme A + TG(20:0/8:0/i-15:0); catalysed by Diacylglycerol O-acyltransferase 1 (DGAT1)

Linked pathways:
Glycolysis via Dihydroxyacetone phosphate

Proteins:
Glycerol-3-phosphate dehydrogenase [NAD(+)], cytoplasmic (GPD1, Q5EA88); Dihydroxyacetone phosphate acyltransferase (GNPAT, A4IF87); Lipin 1 (LPIN1, E1BPE8); Diacylglycerol O-acyltransferase 1 (DGAT1, Q8MK44); 1-acyl-sn-glycerol-3-phosphate acyltransferase alpha (AGPAT1, Q95JH2)

Metabolites:
Coenzyme A; DG(20:0/8:0/0:0); Dihydroxyacetone phosphate; Eicosanoyl-CoA; Glycerol 3-phosphate; Hydrogen Ion; Isopentadecanoyl-CoA; LPA(20:0/0:0); NAD; NADH; Octanoyl-CoA; PA(20:0/8:0); Phosphate; TG(20:0/8:0/i-15:0); Water

References:
PMID 8944226

Pathway: De Novo Triacylglycerol Biosynthesis TG(20:0/8:0/i-15:0) (SMP0109273, PW110316)